Pathway: Bacterial chemotaxis - Pedobacter sp. WC2423
KEGG pathway pedo02030
Organism: Pedobacter sp. WC2423 (Prokaryotes > Bacteria > Bacteroidota > Pedobacter)
Genes are placed on KEGG's reference pathway by orthology. The organism may not use every step.
Only part of this genome's gene assignments is listed here.
Class: Cellular Processes > Cell motility

Chemotaxis is the process by which cells sense chemical gradients in their environment and then move towards more favorable conditions. In chemotaxis, events at the receptors control autophosphorylation of the CheA histidine kinase, and the phosphohistidine is the substrate for the response regulator CheY, which catalyzes the transfer of the phosphoryl group to a conserved aspartate. The resulting CheY-P can interact with the switch mechanism in the motor. This interaction causes a change in behavior, such as in direction or speed of rotation of flagella.

Genes
- AB3G38_16565: protein-glutamate O-methyltransferase CheR [K00575; EC 2.1.1.80]
- AB3G38_16560: chemotaxis protein CheB [K03412; EC 3.1.1.61, 3.5.1.44]
- AB3G38_01600: chemotaxis protein CheB [K13924; EC 2.1.1.80, 3.1.1.61]
